One subsystem of 568703.30 (emmamglass/ProbioticsAndWomensHealth), a genome-scale metabolic model of Lacticaseibacillus rhamnosus GG: 9 reactions and 10 genes.
The model file names no subsystems; reactions are grouped by the subsystem or pathway that their identifiers have in BiGG, VMH, KEGG or MetaCyc, so a group may be only a fragment of its pathway.
Gene identifiers with a prefix, such as lrh:LGG_02515, appear to be sequence matches in KEGG and can belong to other species.

1. 6-Methylthiopurine 5'-Monophosphate Ribonucleotide:Diphosphate Phospho-D-Ribosyltransferase, EC 2.4.2.8
   6-Methylmercaptopurine + PRPP <=> 6-Methylthioinosine-5'-monophosphate + PPi + H+  (cytosol)
   Genes: lrh:LGG_02515

2. 6-Thioinosine 5'-Monophosphate:Diphosphate Phospho-D-Ribosyltransferase, EC 2.4.2.8
   Mercaptopurine + PRPP <=> 6-Thioinosine 5'-monophosphate + PPi + H+  (cytosol)
   Genes: lrh:LGG_02515

3. 6-thioinosine 5'-monophosphate:NAD+ oxidoreductase, EC 1.1.1.205
   H2O + NAD + 6-Thioinosine 5'-monophosphate <=> 6-Thioxanthine 5'-monophosphate + NADH + H+  (cytosol)
   Genes: marb:CJ263_02055 or lrh:LGG_00249

4. 6-Thioxanthine 5'-Monophosphate:L-Glutamine Amido-Ligase (Amp-Forming), EC 6.3.5.2
   L-Glutamine + 6-Thioxanthine 5'-monophosphate + H2O + ATP <=> 6-Thioguanosine monophosphate + L-Glutamate + PPi + AMP + 3 H+  (cytosol)
   Genes: rdp:RD2015_2716 or lpp:lpp2859 or lrh:LGG_01968

5. 6-Thioguanosine Monophosphate:Diphosphate Phospho-D-Ribosyltransferase, EC 2.4.2.8
   Thioguanine + PRPP <=> PPi + H+ + 6-Thioguanosine monophosphate  (cytosol)
   Genes: lrh:LGG_02515

6. ATP:5-fluorouridine 5'-phosphotransferase, EC 2.7.1.48
   5-Fluorouridine + ATP <=> 5-Fluorouridine monophosphate + ADP + H+  (cytosol)
   Genes: lrh:LGG_01714

7. SN38 glucuronide glucuronosohydrolase, EC 3.2.1.31
   SN-38G + H2O <=> SN-38 + beta-D-Glucuronic acid  (cytosol)
   Genes: lrg:LRHM_0050

8. ATP:5-fluorodeoxyuridine 5'-phosphotransferase, EC 2.7.1.21
   Floxuridine + ATP <=> 5-Fluorodeoxyuridine monophosphate + ADP + H+  (cytosol)
   Genes: lrh:LGG_01169

9. 5'-deoxy-5-fluorocytidine aminohydrolase, EC 3.5.4.5
   5'-Deoxy-5-fluorocytidine + H2O + H+ <=> Doxifluridine + NH3  (cytosol)
   Genes: lrg:LRHM_1488

Subsystem: Drug metabolism - other enzymes